One subsystem of 479437.5 (emmamglass/PATHGENN), a genome-scale metabolic model of Eggerthella lenta DSM 2243: 11 reactions and 6 genes.
The model file names no subsystems; reactions are grouped by the subsystem or pathway that their identifiers have in BiGG, VMH, KEGG or MetaCyc, so a group may be only a fragment of its pathway.
Gene identifiers with a prefix, such as rhj:HZY79_12550, appear to be sequence matches in KEGG and can belong to other species.

reaction | equation | compartment | EC | gene rule | PMID
NAD-dependent threonine 4-phosphate dehydrogenase | 4-(Phosphonooxy)-threonine + NAD <-> 2-Amino-3-oxo-4-phosphonooxybutyrate + NADH + H+ | cytosol | 1.1.1.262 | rhj:HZY79_12550 | -
rxn05116 | H+ + 2-Amino-3-oxo-4-phosphonooxybutyrate -> 3-Amino-2-oxopropyl phosphate + CO2 | cytosol | - | rhj:HZY79_12550 | -
2.7.1.35 (Plastidal) | Pyridoxol + ATP <-> Pyridoxine phosphate + ADP + H+ | cytosol | 2.7.1.-, 2.7.1.35 | ele:Elen_2994 | -
1.4.3.5 (Plastidal) | O2 + Pyridoxine phosphate -> Pyridoxal phosphate + H2O2 | cytosol | 1.4.3.5 | elm:ELI_2115 or bih:BIP78_1183 | -
Rxnbwi-11.D | Pyridoxal + ATP <-> Pyridoxal phosphate + ADP + H+ | cytosol | 2.7.1.35 | ele:Elen_2994 | -
2.7.1.35 (Plastidal) | PM + ATP <-> Pyridoxamine phosphate + ADP + H+ | cytosol | 2.7.1.35 | ele:Elen_2994 | -
1.4.3.5 (Plastidal) | H2O + O2 + Pyridoxamine phosphate -> NH3 + Pyridoxal phosphate + H2O2 | cytosol | 1.4.3.5 | elm:ELI_2115 or bih:BIP78_1183 | -
Pyridoxine:oxygen oxidoreductase (deaminating) | O2 + Pyridoxol -> H2O2 + Pyridoxal | cytosol | 1.1.3.12, 1.4.3.5 | elm:ELI_2115 or bih:BIP78_1183 | -
Pyridoxamine:oxygen oxidoreductase (deaminating) | PM + H2O + O2 -> NH3 + H2O2 + Pyridoxal | cytosol | 1.4.3.5 | elm:ELI_2115 or bih:BIP78_1183 | -
O-Phospho-4-hydroxy-L-threonine:2-oxoglutarate aminotransferase | 4-(Phosphonooxy)-threonine + 2-Oxoglutarate <-> 2-Oxo-3-hydroxy-4-phosphobutanoate + L-Glutamate | cytosol | 2.6.1.52 | ele:Elen_1324 | -
O-Phospho-4-hydroxy-L-threonine phospho-lyase (adding water) | H2O + 4-(Phosphonooxy)-threonine -> 4-Hydroxy-L-threonine + Phosphate | cytosol | 4.2.3.1 | ele:Elen_0567 | -

Genes: rhj:HZY79_12550, ele:Elen_2994, elm:ELI_2115, bih:BIP78_1183, ele:Elen_1324, ele:Elen_0567

Subsystem: Vitamin B6 metabolism